Purine metabolism in Latilactobacillus sakei
Subsystem of Lactobacillus sakei strain RI-404 (Tjmoutinho/Lactobacillus), a genome-scale metabolic model of Latilactobacillus sakei. It holds 52 reactions and 40 genes.
The model file names no subsystems; reactions are grouped by the subsystem or pathway that their identifiers have in BiGG, VMH, KEGG or MetaCyc, so a group may be only a fragment of its pathway.

reaction | equation | compartment | EC | gene rule | PMID
ATP phosphohydrolase (protein-secreting) | H2O + ATP -> ADP + Phosphate + H+ | cytosol | 3.6.1.15, 3.6.1.3, 3.6.1.5 | 1599__SBML_DOT(SBML_DOT__peg_._791 or 1599__SBML_DOT(SBML_DOT__peg_._881 | -
guanosine-3',5'-bis(diphosphate) 3'-diphosphohydrolase | H2O + Guanosine 3',5'-bis(diphosphate) -> PPi + GDP | cytosol | 3.1.7.2 | 1599__SBML_DOT(SBML_DOT__peg_._324 | -
ATP:AMP phosphotransferase | ATP + AMP + H+ <-> 2 ADP | cytosol | 2.7.4.3 | 1599__SBML_DOT(SBML_DOT__peg_._967 | -
2'-Deoxyguanosine 5'-triphosphate:oxydized-thioredoxin 2'-oxidoreductase | GTP + trdrd -> H2O + dGTP + trdox | cytosol | 1.17.4.2 | 1599__SBML_DOT(SBML_DOT__peg_._690 | -
ATP:deoxyguanosine 5'-phosphotransferase | ATP + Deoxyguanosine <-> ADP + H+ + dGMP | cytosol | 2.7.1.113 | (1599__SBML_DOT(SBML_DOT__peg_._1147 and 1599__SBML_DOT(SBML_DOT__peg_._1147) or 1599__SBML_DOT(SBML_DOT__peg_._1147 | -
ATP:(d)GMP phosphotransferase | ATP + H+ + dGMP <-> ADP + dGDP | cytosol | 2.7.4.12, 2.7.4.8 | 1599__SBML_DOT(SBML_DOT__peg_._271 or 1599__SBML_DOT(SBML_DOT__peg_._271 | -
Adenosine ribohydrolase | H2O + Adenosine <-> D-Ribose + Adenine | cytosol | 3.2.2.1, 3.2.2.7, 3.2.2.8 | 1599__SBML_DOT(SBML_DOT__peg_._60 | -
Xanthosine ribohydrolase | H2O + Xanthosine <-> D-Ribose + XAN | cytosol | 3.2.2.1, 3.2.2.8 | 1599__SBML_DOT(SBML_DOT__peg_._60 | -
Inosine ribohydrolase | H2O + Inosine <-> D-Ribose + HYXN | cytosol | 3.2.2.1, 3.2.2.2, 3.2.2.8 | 1599__SBML_DOT(SBML_DOT__peg_._60 | -
Guanosine ribohydrolase | H2O + Guanosine <-> D-Ribose + Guanine | cytosol | 3.2.2.1, 3.2.2.8 | 1599__SBML_DOT(SBML_DOT__peg_._60 | -
guanosine:phosphate alpha-D-ribosyltransferase | Phosphate + Guanosine <-> Guanine + Ribose 1-phosphate | cytosol | 2.4.2.1, 2.4.2.15 | 1599__SBML_DOT(SBML_DOT__peg_._383 | -
GMP:diphosphate 5-phospho-alpha-D-ribosyltransferase | PRPP + Guanine -> PPi + H+ + GMP | cytosol | 2.4.2.22, 2.4.2.7, 2.4.2.8 | 1599__SBML_DOT(SBML_DOT__peg_._1302 | -
inosine-5'-phosphate:NADP+ oxidoreductase (aminating) | NADPH + 2 H+ + GMP -> NADP + NH3 + IMP | cytosol | 1.6.6.8, 1.7.1.7 | 1599__SBML_DOT(SBML_DOT__peg_._5 | -
IMP:L-aspartate ligase (GDP-forming) | GTP + L-Aspartate + IMP -> Phosphate + GDP + 2 H+ + Adenylosuccinate | cytosol | 6.3.4.4 | 1599__SBML_DOT(SBML_DOT__peg_._490 | -
N6-(1,2-dicarboxyethyl)AMP AMP-lyase (fumarate-forming) | Adenylosuccinate <-> AMP + Fumarate | cytosol | 4.3.2.2 | (1599__SBML_DOT(SBML_DOT__peg_._242 or 1599__SBML_DOT(SBML_DOT__peg_._588) or (1599__SBML_DOT(SBML_DOT__peg_._242 or 1599__SBML_DOT(SBML_DOT__peg_._588) | -
1-(5'-Phosphoribosyl)-5-amino-4-(N-succinocarboxamide)-imidazole AMP-lyase | SAICAR <-> H+ + Fumarate + AICAR | cytosol | 4.3.2.2 | (1599__SBML_DOT(SBML_DOT__peg_._242 or 1599__SBML_DOT(SBML_DOT__peg_._588) or (1599__SBML_DOT(SBML_DOT__peg_._242 or 1599__SBML_DOT(SBML_DOT__peg_._588) | -
10-Formyltetrahydrofolate:5'-phosphoribosyl-5-amino-4-imidazolecarboxamide formyltransferase | 10-Formyltetrahydrofolate + AICAR <-> Tetrahydrofolate + FAICAR | cytosol | 2.1.2.3 | 1599__SBML_DOT(SBML_DOT__peg_._250 and 1599__SBML_DOT(SBML_DOT__peg_._250 | -
10-Formyltetrahydrofolate:5'-phosphoribosylglycinamide formyltransferase | 10-Formyltetrahydrofolate + GAR <-> H+ + Tetrahydrofolate + N-Formyl-GAR | cytosol | 2.1.2.2 | 1599__SBML_DOT(SBML_DOT__peg_._249 or 1599__SBML_DOT(SBML_DOT__peg_._249 | -
5'-Phosphoribosylformylglycinamide:L-glutamine amido-ligase (ADP-forming) | H2O + ATP + L-Glutamine + N-Formyl-GAR -> ADP + Phosphate + L-Glutamate + H+ + 5'-Phosphoribosylformylglycinamidine | cytosol | 6.3.5.3 | 1599__SBML_DOT(SBML_DOT__peg_._244 and 1599__SBML_DOT(SBML_DOT__peg_._245 and 1599__SBML_DOT(SBML_DOT__peg_._246 | -
2-(Formamido)-N1-(5-phosphoribosyl)acetamidine cyclo-ligase (ADP-forming) | ATP + 5'-Phosphoribosylformylglycinamidine <-> ADP + Phosphate + H+ + AIR | cytosol | 6.3.3.1 | 1599__SBML_DOT(SBML_DOT__peg_._248 or 1599__SBML_DOT(SBML_DOT__peg_._248 | -
IMP 1,2-hydrolase (decyclizing) | H2O + IMP <-> FAICAR | cytosol | 2.1.2.3, 3.5.4.10 | 1599__SBML_DOT(SBML_DOT__peg_._250 and 1599__SBML_DOT(SBML_DOT__peg_._250 | -
IMP:NAD+ oxidoreductase | H2O + NAD + IMP <-> NADH + H+ + XMP | cytosol | 1.1.1.205 | 1599__SBML_DOT(SBML_DOT__peg_._1118 | -
Xanthosine-5'-phosphate:L-glutamine amido-ligase (AMP-forming) | H2O + ATP + L-Glutamine + XMP -> PPi + AMP + L-Glutamate + 3 H+ + GMP | cytosol | 6.3.5.2 | - | -
ATP:GMP phosphotransferase | ATP + H+ + GMP <-> ADP + GDP | cytosol | 2.7.4.8 | 1599__SBML_DOT(SBML_DOT__peg_._271 or 1599__SBML_DOT(SBML_DOT__peg_._271 | -
Deoxyguanosine:orthophosphate ribosyltransferase | Phosphate + Deoxyguanosine <-> Guanine + deoxyribose-1-phosphate | cytosol | 2.4.2.1, 2.4.2.4 | 1599__SBML_DOT(SBML_DOT__peg_._383 | -
Guanine aminohydrolase | H2O + H+ + Guanine -> NH3 + XAN | cytosol | 3.5.4.3 | 1599__SBML_DOT(SBML_DOT__peg_._476 | -
XMP:pyrophosphate phosphoribosyltransferase | PRPP + XAN -> PPi + H+ + XMP | cytosol | 2.4.2.22, 2.4.2.8 | 1599__SBML_DOT(SBML_DOT__peg_._1302 or 1599__SBML_DOT(SBML_DOT__peg_._586 | -
Xanthosine:orthophosphate ribosyltransferase | Phosphate + Xanthosine <-> XAN + Ribose 1-phosphate | cytosol | 2.4.2.-, 2.4.2.1 | 1599__SBML_DOT(SBML_DOT__peg_._383 | -
inosine:phosphate alpha-D-ribosyltransferase | Phosphate + Inosine <-> HYXN + Ribose 1-phosphate | cytosol | 2.4.2.1, 2.4.2.15 | 1599__SBML_DOT(SBML_DOT__peg_._383 | -
IMP:diphosphate phospho-D-ribosyltransferase | PRPP + HYXN -> PPi + H+ + IMP | cytosol | 2.4.2.8 | 1599__SBML_DOT(SBML_DOT__peg_._1302 | -
Deoxyinosine:orthophosphate ribosyltransferase | Phosphate + Deoxyinosine <-> HYXN + deoxyribose-1-phosphate | cytosol | 2.4.2.1, 2.4.2.4 | 1599__SBML_DOT(SBML_DOT__peg_._383 | -
Deoxyadenosine:orthophosphate ribosyltransferase | Phosphate + Deoxyadenosine <-> Adenine + deoxyribose-1-phosphate | cytosol | 2.4.2.1 | 1599__SBML_DOT(SBML_DOT__peg_._383 | -
Adenine aminohydrolase | H2O + H+ + Adenine -> NH3 + HYXN | cytosol | 3.5.4.2 | 1599__SBML_DOT(SBML_DOT__peg_._1375 or 1599__SBML_DOT(SBML_DOT__peg_._474 | -
AMP:diphosphate phospho-D-ribosyltransferase | PRPP + Adenine -> PPi + AMP + H+ | cytosol | 2.4.2.7, 2.4.2.8 | 1599__SBML_DOT(SBML_DOT__peg_._1076 | -
Adenosine:phosphate alpha-D-ribosyltransferase | Phosphate + Adenosine <-> Adenine + Ribose 1-phosphate | cytosol | 2.4.2.1 | 1599__SBML_DOT(SBML_DOT__peg_._383 | -
urate-3-ribonucleoside:phosphate D-ribosyltransferase | Phosphate + Urate-3-ribonucleoside <-> Urate + Ribose 1-phosphate | cytosol | 2.4.2.16 | 1599__SBML_DOT(SBML_DOT__peg_._387 | -
5-phosphoribosylamine:diphosphate phospho-alpha-D-ribosyltransferase (glutamate-amidating) | H2O + L-Glutamine + PRPP -> PPi + L-Glutamate + H+ + 5-Phosphoribosylamine | cytosol | 2.4.2.14 | 1599__SBML_DOT(SBML_DOT__peg_._247 | -
5-Phospho-D-ribosylamine:glycine ligase (ADP-forming) | ATP + Glycine + 5-Phosphoribosylamine -> ADP + Phosphate + H+ + GAR | cytosol | 6.3.4.13 | 1599__SBML_DOT(SBML_DOT__peg_._251 | -
1-(5-Phosphoribosyl)-5-amino-4-carboxyimidazole:L-aspartate ligase (ADP-forming) | ATP + L-Aspartate + 5'-Phosphoribosyl-4-carboxy-5-aminoimidazole -> ADP + Phosphate + H+ + SAICAR | cytosol | 6.3.2.6 | 1599__SBML_DOT(SBML_DOT__peg_._243 or 1599__SBML_DOT(SBML_DOT__peg_._248 | -
ADPribose ribophosphohydrolase | H2O + ADPribose -> AMP + 2 H+ + ribose-5-phosphate | cytosol | 3.6.1.-, 3.6.1.13, 3.6.1.21 | 1599__SBML_DOT(SBML_DOT__peg_._1274 or 1599__SBML_DOT(SBML_DOT__peg_._360 | -
ATP:deoxyadenosine 5'-phosphotransferase | ATP + Deoxyadenosine <-> ADP + H+ + dAMP | cytosol | 2.7.1.76 | 1599__SBML_DOT(SBML_DOT__peg_._1147 and 1599__SBML_DOT(SBML_DOT__peg_._1147 | -
ATP:dAMP phosphotransferase | ATP + H+ + dAMP <-> ADP + dADP | cytosol | 2.7.4.11, 2.7.4.3 | 1599__SBML_DOT(SBML_DOT__peg_._967 | -
2'-Deoxyadenosine 5'-diphosphate:oxidized-thioredoxin 2'-oxidoreductase | ADP + trdrd -> H2O + dADP + trdox | cytosol | 1.17.4.1 | 1599__SBML_DOT(SBML_DOT__peg_._1699 and 1599__SBML_DOT(SBML_DOT__peg_._1700 and 1599__SBML_DOT(SBML_DOT__peg_._530 | -
ATP:GTP 3'-diphosphotransferase | ATP + GTP <-> AMP + 2 H+ + Guanosine 5'-triphosphate,3'-diphosphate | cytosol | 2.7.6.5 | 1599__SBML_DOT(SBML_DOT__peg_._324 or 1599__SBML_DOT(SBML_DOT__peg_._1447 | -
ATP:adenosine 5'-phosphotransferase | ATP + Adenosine <-> ADP + AMP + H+ | cytosol | 2.7.1.20, 2.7.1.74 | 1599__SBML_DOT(SBML_DOT__peg_._1489 | -
2'-Deoxyguanosine 5'-diphosphate:oxidized-thioredoxin 2'-oxidoreductase | GDP + trdrd -> H2O + dGDP + trdox | cytosol | 1.17.4.1 | 1599__SBML_DOT(SBML_DOT__peg_._1699 and 1599__SBML_DOT(SBML_DOT__peg_._1700 and 1599__SBML_DOT(SBML_DOT__peg_._530 | -
ATP:carbamate phosphotransferase | ATP + CO2 + NH3 <-> ADP + 2 H+ + Carbamoylphosphate | cytosol | 2.7.2.2 | 1599__SBML_DOT(SBML_DOT__peg_._839 | -
5-Hydroxyisourate amidohydrolase | H2O + 5-Hydroxyisourate -> H+ + 5-Hydroxy-2-oxo-4-ureido-2,5-dihydro-1H-imidazole-5-carboxylate | cytosol | 3.5.2.17 | 1599__SBML_DOT(SBML_DOT__peg_._1687 | -
rxn04457 | 5-Hydroxy-2-oxo-4-ureido-2,5-dihydro-1H-imidazole-5-carboxylate -> CO2 + (R)-Allantoin | cytosol | - | - | -
Deoxyadenosine aminohydrolase | H2O + H+ + Deoxyadenosine -> NH3 + Deoxyinosine | cytosol | 3.5.4.4 | 1599__SBML_DOT(SBML_DOT__peg_._476 | -
Adenosine aminohydrolase | H2O + H+ + Adenosine <-> NH3 + Inosine | cytosol | 3.5.4.4 | 1599__SBML_DOT(SBML_DOT__peg_._476 | -
2'-Deoxyadenosine 5'-triphosphate:oxydized-thioredoxin 2'-oxidoreductase | ATP + trdrd -> H2O + dATP + trdox | cytosol | 1.17.4.2 | 1599__SBML_DOT(SBML_DOT__peg_._690 | -

Genes: 1599__SBML_DOT, SBML_DOT__peg_._1302, SBML_DOT__peg_._791, SBML_DOT__peg_._881, SBML_DOT__peg_._383, SBML_DOT__peg_._242, SBML_DOT__peg_._588, SBML_DOT__peg_._324, SBML_DOT__peg_._5, SBML_DOT__peg_._967, SBML_DOT__peg_._1375, SBML_DOT__peg_._474, SBML_DOT__peg_._690, SBML_DOT__peg_._1147, SBML_DOT__peg_._60, SBML_DOT__peg_._1076, SBML_DOT__peg_._247, SBML_DOT__peg_._490, SBML_DOT__peg_._271, SBML_DOT__peg_._243, SBML_DOT__peg_._248, SBML_DOT__peg_._586, SBML_DOT__peg_._250, SBML_DOT__peg_._1274, SBML_DOT__peg_._360, SBML_DOT__peg_._251, SBML_DOT__peg_._387, SBML_DOT__peg_._1699, SBML_DOT__peg_._1700, SBML_DOT__peg_._530, SBML_DOT__peg_._1447, SBML_DOT__peg_._1118, SBML_DOT__peg_._244, SBML_DOT__peg_._245, SBML_DOT__peg_._246, SBML_DOT__peg_._1489, SBML_DOT__peg_._839, SBML_DOT__peg_._1687, SBML_DOT__peg_._476, SBML_DOT__peg_._249